Sulfur metabolism in Staphylococcus aureus (strain MRSA ST398 / isolate S0385)
Subsystem of Path2Models BMID000000142353, a genome-scale metabolic model of Staphylococcus aureus (strain MRSA ST398 / isolate S0385). It holds 5 reactions and 5 genes.
The model assigns no subsystems; reactions are grouped by the KEGG pathway of their KEGG reaction, so a group may be only a fragment of its pathway. Arrows are two-way because the pipeline did not curate directions.

1. O3-acetyl-L-serine:hydrogen-sulfide 2-amino-2-carboxyethyltransferase (MNXR30965_i), EC 2.5.1.47, 2.5.1.49, 2.5.1.65, 4.2.99.8
   acetate + L-cysteine zwitterion <=> O-acetyl-L-serine zwitterion + hydrogen sulfide  (intracellular)
   Genes: SAPIG0127 or SAPIG0525 or SAPIG0579
   KEGG R00897

2. acetyl-CoA:L-serine O-acetyltransferase (MNXR4808_i), EC 2.3.1.30
   CoA + O-acetyl-L-serine zwitterion <=> acetyl-CoA(4-) + L-serine  (intracellular)
   Genes: SAPIG0604
   KEGG R00586

3. hydrogen-sulfide:NADP+ oxidoreductase (MNXR32737_i), EC 1.8.1.2, 1.8.2.2
   3 H2O + 3 NADP(+) + hydrogen sulfide <=> 3 H(+) + 3 NADPH + HSO(3)(-)  (intracellular)
   Genes: SAPIG2668
   KEGG R00858

4. Hydrogen-sulfide:ferredoxin oxidoreductase (MNXR56739_i), EC 1.8.7.1
   8 H(+) + 3 reduced ferredoxin + HSO(3)(-) <=> 3 oxidized ferredoxin + 3 H2O + hydrogen sulfide  (intracellular)
   Genes: SAPIG2668
   KEGG R00859

5. hydrogen-sulfide:acceptor oxidoreductase (MNXR56720_i), EC 1.8.99.1
   3 H2O + hydrogen sulfide + an oxidized electron acceptor <=> 6 H(+) + AH2 + HSO(3)(-)  (intracellular)
   Genes: SAPIG2668
   KEGG R00861